AGORA2 Streptococcus thermophilus LMG 18311: NAD metabolism
Organism: Streptococcus thermophilus LMG 18311
11 reactions and 10 genes.

reaction | equation | compartment | EC | gene rule | PMID
NADK: NAD Kinase | ATP + NAD+ => ADP + H+ + NADP+ | cytosol | 2.7.1.23 | 264199.4.peg.1429 | -
NADK2: NAD kinase (dTTP) | dTTP + NAD+ => dTDP + H+ + NADP+ | cytosol | 2.7.1.23 | 264199.4.peg.1429 | -
NMNAT: nicotinamide-nucleotide adenylyltransferase | ATP + H+ + NMN => NAD+ + Diphosphate | cytosol | 2.7.7.1, 2.7.7.18 | 264199.4.peg.431 | -
NMNPH: NMN phosphatase | ADP + H+ + NMN => ATP + N-Ribosylnicotinamide | cytosol | 3.1.3.2 | 264199.4.peg.431 | -
PNP: Purine-Nucleoside Phosphorylase | phosphate + N-Ribosylnicotinamide <=> H+ + Nicotinamide + alpha-D-Ribose 1-phosphate | cytosol | 2.4.2.-, 2.4.2.1 | 264199.4.peg.1091 and 264199.4.peg.1096 | -
NNAM: nicotinamidase | H2O + Nicotinamide => Nicotinate + Ammonium | cytosol | 3.5.1.19 | 264199.4.peg.1608 | -
NAPRT: NAPRTase | H+ + Nicotinate + 5-Phospho-alpha-D-ribose 1-diphosphate => Nicotinate D-ribonucleotide + Diphosphate | cytosol | 2.4.2.11 | 264199.4.peg.232 | -
NNATr: Nicotinate-Nucleotide Adenylyltransferase | ATP + H+ + Nicotinate D-ribonucleotide => Deamino-NAD+ + Diphosphate | cytosol | 2.7.7.1, 2.7.7.18 | 264199.4.1593.peg | -
NADS1: NAD synthase (nh3) | ATP + Deamino-NAD+ + Ammonium => AMP + H+ + NAD+ + Diphosphate | cytosol | 6.3.1.5, 6.3.5.1 | 264199.4.233.peg | -
NT5C: Nicotinate D-Ribonucleotide Phosphohydrolase | H2O + Nicotinate D-ribonucleotide => Nicotinate D-ribonucleoside + phosphate | cytosol | 3.1.3.-, 3.1.3.5 | 264199.4.peg.972 and 264199.4.peg.973 | -
NP1_r: nucleotide phosphatase | H+ + Nicotinate + alpha-D-Ribose 1-phosphate <=> Nicotinate D-ribonucleoside + phosphate | cytosol | 2.4.2.1 | 264199.4.peg.1091 and 264199.4.peg.1096 | -

Genes: 264199.4.peg.1429, 264199.4.233.peg, 264199.4.peg.232, 264199.4.peg.431, 264199.4.peg.1608, 264199.4.1593.peg, 264199.4.peg.1091, 264199.4.peg.1096, 264199.4.peg.972, 264199.4.peg.973